Purine synthesis in Staphylococcus aureus M1309
Subsystem of AGORA2 Staphylococcus aureus M1309, a genome-scale metabolic model of Staphylococcus aureus M1309, version 2.01. It holds 11 reactions and 12 genes.

- N6-(1,2-Dicarboxyethyl)-AMP <=> AMP + Fumarate in the cytosol. adenylsuccinate lyase (EC 4.3.2.2), encoded by WWM_RS13635.
- (S)-2-[5-Amino-1-(5-phospho-D-ribosyl)imidazole-4-carboxamido]succinate <=> 5-Amino-1-(5-Phospho-D-ribosyl)imidazole-4-carboxamide + Fumarate in the cytosol. adenylosuccinate lyase (EC 4.3.2.2), encoded by WWM_RS13635.
- 10-Formyltetrahydrofolate + 5-Amino-1-(5-Phospho-D-ribosyl)imidazole-4-carboxamide <=> 5-Formamido-1-(5-phospho-D-ribosyl)imidazole-4-carboxamide + 5,6,7,8-Tetrahydrofolate in the cytosol. Phosphoribosylaminoimidazolecarboxamide Formyltransferase (EC 2.1.2.3), encoded by 1169274.3.919_12.peg.
- Water + IMP <=> 5-Formamido-1-(5-phospho-D-ribosyl)imidazole-4-carboxamide in the cytosol. IMP Cyclohydrolase (EC 2.1.2.3, 3.5.4.10), encoded by 1169274.3.919_12.peg.
- L-glutamine + Water + 5-Phospho-alpha-D-ribose 1-diphosphate => L-glutamate + Diphosphate + 5-Phospho-beta-D-ribosylamine in the cytosol. Glutamine Phosphoribosyldiphosphate Amidotransferase (EC 2.4.2.14), encoded by 1169274.3.916.peg.
- ATP + Glycine + 5-Phospho-beta-D-ribosylamine => ADP + N1-(5-Phospho-D-ribosyl)glycinamide + proton + hydrogenphosphate in the cytosol. phosphoribosylglycinamide synthetase (EC 6.3.4.13), encoded by 1169274.3.920.peg.
- 10-Formyltetrahydrofolate + N1-(5-Phospho-D-ribosyl)glycinamide => N2-Formyl-N1-(5-phospho-D-ribosyl)glycinamide + proton + 5,6,7,8-Tetrahydrofolate in the cytosol. phosphoribosylglycinamide formyltransferase, irreversible (EC 2.1.2.2), encoded by 1169274.3.918_3.peg.
- ATP + N2-Formyl-N1-(5-phospho-D-ribosyl)glycinamide + L-glutamine + Water => ADP + 2-(Formamido)-N1-(5-phospho-D-ribosyl)acetamidine + L-glutamate + proton + hydrogenphosphate in the cytosol. Phosphoribosylformylglycinamidine Synthase (EC 6.3.5.3), encoded by 1169274.3.913_7.peg or 1169274.3.914_6.peg or 1169274.3.915_5.peg.
- ATP + 2-(Formamido)-N1-(5-phospho-D-ribosyl)acetamidine => ADP + 5-amino-1-(5-phospho-D-ribosyl)imidazole + 2 proton + hydrogenphosphate in the cytosol. phosphoribosylaminoimidazole synthase (EC 6.3.3.1), encoded by 1169274.3.917_8.peg.
- 5-amino-1-(5-phospho-D-ribosyl)imidazole + ATP + Bicarbonate => 5-amino-1-(5-phospho-D-ribosyl)imidazole-4-carboxylate + ADP + proton + hydrogenphosphate in the cytosol. Phosphoribosylaminoimidazole carboxylase (EC 4.1.1.21), encoded by 1169274.3.910_22.peg or 1169274.3.911_15.peg.
- 5-amino-1-(5-phospho-D-ribosyl)imidazole-4-carboxylate + L-aspartate + ATP => (S)-2-[5-Amino-1-(5-phospho-D-ribosyl)imidazole-4-carboxamido]succinate + ADP + proton + hydrogenphosphate in the cytosol. phosphoribosylaminoimidazolesuccinocarboxamide synthase (EC 6.3.2.6), encoded by 1169274.3.912_10.peg.

Genes: WWM_RS13635, 1169274.3.919_12.peg, 1169274.3.910_22.peg, 1169274.3.911_15.peg, 1169274.3.918_3.peg, 1169274.3.916.peg, 1169274.3.920.peg, 1169274.3.917_8.peg, 1169274.3.912_10.peg, 1169274.3.913_7.peg, 1169274.3.914_6.peg, 1169274.3.915_5.peg